filtered-Reactions.tbl (DriesClose/Validation-PaRMMoSaHN): platensimycin biosynthesis
Organism: an organism or community that the file does not name
21 reactions and 4 genes.

reaction | equation | compartment | EC | gene rule | PMID
rxn00337_c0: ATP:L-aspartate 4-phosphotransferase | ATP + L-Aspartate ⇌ ADP + 4-Phospho-L-aspartate | cytosol | 2.7.2.4 | MAHDIM_04450 | -
rxn01643_c0: L-Aspartate-4-semialdehyde:NADP+ oxidoreductase (phosphorylating) | Phosphate + NADP + L-Aspartate4-semialdehyde ⇌ H+ + NADPH + 4-Phospho-L-aspartate | cytosol | 1.2.1.11 | MAHDIM_09135 | -
rxn00598_c0: Succinyl-CoA:acetyl-CoA C-acyltransferase | CoA + 3-Oxoadipyl-CoA → Acetyl-CoA + Succinyl-CoA | cytosol | 2.3.1.9, 2.3.1.16 | MAHDIM_08525 or MAHDIM_10125 | -
rxn00676_c0: acetyl-CoA:propanoyl-CoA 2-C-acetyltransferase | Acetyl-CoA + Propionyl-CoA ⇌ CoA + 2-Methylacetoacetyl-CoA | cytosol | 2.3.1.9, 2.3.1.16 | MAHDIM_08525 or MAHDIM_10125 | -
rxn00874_c0: butanoyl-CoA:acetyl-CoA C-butanoyltransferase | Acetyl-CoA + Butyryl-CoA ⇌ CoA + 3-Oxohexanoyl-CoA | cytosol | 2.3.1.9, 2.3.1.16 | MAHDIM_08525 or MAHDIM_10125 | -
rxn02680_c0: Octanoyl-CoA:acetyl-CoA C-acyltransferase | Acetyl-CoA + Octanoyl-CoA ⇌ CoA + 3-Oxodecanoyl-CoA | cytosol | 2.3.1.9, 2.3.1.16 | MAHDIM_08525 or MAHDIM_10125 | -
rxn02804_c0: myristoyl-CoA:acetylCoA C-myristoyltransferase | Acetyl-CoA + Myristoyl-CoA ⇌ CoA + 3-Oxopalmitoyl-CoA | cytosol | 2.3.1.9, 2.3.1.16 | MAHDIM_08525 or MAHDIM_10125 | -
rxn03243_c0: Decanoyl-CoA:acetyl-CoA C-acyltransferase | Acetyl-CoA + Decanoyl-CoA ⇌ CoA + 3-Oxododecanoyl-CoA | cytosol | 2.3.1.9, 2.3.1.16 | MAHDIM_08525 or MAHDIM_10125 | -
rxn03248_c0: Hexanoyl-CoA:acetyl-CoA C-acyltransferase | Acetyl-CoA + Hexanoyl-CoA ⇌ CoA + 3-Oxooctanoyl-CoA | cytosol | 2.3.1.9, 2.3.1.16 | MAHDIM_08525 or MAHDIM_10125 | -
rxn03796_c0: rxn03796 | CoA + Benzoyl acetyl-CoA ⇌ H+ + Acetyl-CoA + Benzoyl-CoA | cytosol | 2.3.1.9, 2.3.1.16 | MAHDIM_08525 or MAHDIM_10125 | -
rxn05831_c0: Acyl-CoA:acetyl-CoA C-acyltransferase | Acetyl-CoA + Acyl-CoA ⇌ CoA + 3-Oxoacyl-CoA | cytosol | 2.3.1.9, 2.3.1.16 | MAHDIM_08525 or MAHDIM_10125 | -
rxn06510_c0: Lauroyl-CoA:acetyl-CoA C-acyltransferase | Acetyl-CoA + Lauroyl-CoA ⇌ CoA + 3-Oxotetradecanoyl-CoA | cytosol | 2.3.1.9, 2.3.1.16 | MAHDIM_08525 or MAHDIM_10125 | -
rxn07681_c0: rxn07681 | Acetyl-CoA + OPC6-CoA ⇌ CoA + 3-Oxo-OPC8-CoA | cytosol | 2.3.1.9, 2.3.1.16 | MAHDIM_08525 or MAHDIM_10125 | -
rxn07685_c0: rxn07685 | Acetyl-CoA + OPC4-CoA ⇌ CoA + 3-Oxo-OPC6-CoA | cytosol | 2.3.1.9, 2.3.1.16 | MAHDIM_08525 or MAHDIM_10125 | -
rxn07689_c0: rxn07689 | Acetyl-CoA + (+)-7-Isojasmonic acid CoA ⇌ CoA + 3-Oxo-OPC4-CoA | cytosol | 2.3.1.9, 2.3.1.16 | MAHDIM_08525 or MAHDIM_10125 | -
rxn07727_c0: rxn07727 | Acetyl-CoA + (4Z,7Z,10Z,13Z,16Z,19Z)-Docosahexaenoyl-CoA ⇌ CoA + (6Z,9Z,12Z,15Z,18Z,21Z)-3-Oxotetracosahexa-6,9,12,15,18,21-enoyl-CoA | cytosol | 2.3.1.9, 2.3.1.16 | MAHDIM_08525 or MAHDIM_10125 | -
rxn07743_c0: rxn07743 | Acetyl-CoA + (4Z,7Z,10Z,13Z,16Z)-Docosapentaenoyl-CoA ⇌ CoA + (6Z,9Z,12Z,15Z,18Z)-3-Oxotetracosapenta-6,9,12,15,18-enoyl-CoA | cytosol | 2.3.1.9, 2.3.1.16 | MAHDIM_08525 or MAHDIM_10125 | -
rxn07880_c0: 7-methyl-3-oxo-6-octenoyl-CoA:acetyl-CoA C-acyltransferase | CoA + 7-Methyl-3-oxo-6-octenoyl-CoA ⇌ Acetyl-CoA + 5-Methylhex-4-enoyl-CoA | cytosol | 2.3.1.9, 2.3.1.16 | MAHDIM_08525 or MAHDIM_10125 | -
rxn07884_c0: 3-methylcrotonyl-CoA:acetyl-CoA C-acyltransferase | CoA + 5-Methyl-3-oxo-4-hexenoyl-CoA ⇌ H+ + Acetyl-CoA + Dimethylacryloyl-CoA | cytosol | 2.3.1.9, 2.3.1.16 | MAHDIM_08525 or MAHDIM_10125 | -
rxn03288_c0: acetyl-CoA C-acyltransferase, putative / 3-ketoacyl-CoA thiolase, putative | CoA + 3alpha,7alpha-Dihydroxy-5beta-24-oxocholestanoyl-CoA → Propionyl-CoA + Chenodeoxyglycocholoyl-CoA | cytosol | 2.3.1.9, 2.3.1.16 | MAHDIM_08525 or MAHDIM_10125 | -
rxn08767_c0: 3-ketoacyl-CoA thiolase | CoA + 3-Oxostearoyl-CoA → H+ + Acetyl-CoA + Palmitoyl-CoA | cytosol | 2.3.1.9, 2.3.1.16 | MAHDIM_08525 or MAHDIM_10125 | -